Sulfur metabolism in Enterobacter roggenkampii
Subsystem of 1812935.7 (emmamglass/ProbioticsAndWomensHealth), a genome-scale metabolic model of Enterobacter roggenkampii. It holds 8 reactions and 21 genes.
The model file names no subsystems; reactions are grouped by the subsystem or pathway that their identifiers have in BiGG, VMH, KEGG or MetaCyc, so a group may be only a fragment of its pathway.
Identifiers like ern:BFV67_16365 are KEGG genes, often of other species, which seem to stand in for this genome's matching genes.

- Methyl sulfide + H2O + mql7 ⇌ DMSO + Menaquinol in the cytosol. dimethyl sulfide:menaquinone oxidoreductase (EC 1.8.5.3), encoded by ern:BFV67_16365 or ern:BFV67_07135 or ern:BFV67_07145 or ern:BFV67_16370 or eau:DI57_11295 or ern:BFV67_16360 or mtho:MOTHE_c13740.
- Alkanesulfonate + O2 + FMNH2 ⇌ RCHO + H2O + FMN + Sulfite in the cytosol. alkanesulfonate, reduced-FMN:oxygen oxidoreductase (EC 1.14.14.5), encoded by ern:BFV67_07320 or pam:PANA_1376 or ret:RHE_PB00119 or ern:BFV67_07330.
- 6 Reducedferredoxin + 6 H+ + Sulfite ⇌ 6 Oxidizedferredoxin + 3 H2O + H2S in the cytosol. Sulfite Reductase (Ferredoxin) (EC 1.8.7.1), encoded by ppn:Palpr_1617.
- 3-phosphoadenylylsulfate + trdrd ⇌ Adenosine 3-5-bisphosphate + H+ + Sulfite + trdox in the cytosol. Phosphoadenylyl-Sulfate Reductase (Thioredoxin) (EC 1.8.4.8), encoded by ern:BFV67_17535 or xce:Xcel_3393.
- H2O + Sulfite + 2 Cytochrome c3+ ⇌ Sulfate + 3 H+ + 2 Cytochrome c2+ in the cytosol. Sulfite:ferricytochrome-c oxidoreductase (EC 1.8.2.1), encoded by pue:FV140_19685.
- HCN + H2S2O3 ⇌ Thiocyanate + H+ + Sulfite in the cytosol. thiosulfate:cyanide sulfurtranserase (EC 2.8.1.1), encoded by afri:E3E15_07200 or ipo:Ilyop_2771 or ern:BFV67_20590 or ern:BFV67_16395.
- H2O + 3-phosphoadenylylsulfate → Phosphate + APS in the cytosol. 3'-Phospho-5'-Adenylyl Sulfate 3'-Phosphohydrolase (EC 3.1.3.7), encoded by ern:BFV67_02245.
- Decylubiquinone + 2 H2S2O3 ⇌ Decylubiquinol + Tetrathionate in the cytosol. thiosulfate:6-decylubiquinone oxidoreductase (EC 1.8.5.2), encoded by clg:Calag_1231.